Beta oxidation of di-unsaturated fatty acids (n-6) (peroxisomal) in an organism or community that the file does not name
Subsystem of blankName (saezlab/metabo-usecases), a genome-scale metabolic model of an organism or community that the file does not name. It holds 19 reactions and 12 genes.

1. MAR03323, EC 5.3.3.8
   (2E)-decenoyl-CoA ⇌ trans-3-decenoyl-CoA  (peroxisome)
   Genes: Eci1 and Eci2 and Ehhadh and Hadha

2. MAR02804, EC 1.3.99.13, 1.3.3.6
   FAD + linoleoyl-CoA ⇌ FADH2 + trans,cis,cis-2,9,12-octadecatrienoyl-CoA  (peroxisome)
   Genes: Acox1 or Acox3
   Evidence: PMID 10407780, 11356167, 8973539

3. MAR03302, EC 4.2.1.17
   H2O + trans,cis,cis-2,9,12-octadecatrienoyl-CoA → (3S)-3-hydroxylinoleoyl-CoA  (peroxisome)
   Genes: Eci1 and Eci2 and Ehhadh and Hadha
   Evidence: PMID 9920399, 10407780, 7923814, 9568246

4. MAR03304, EC 1.1.1.35, 1.1.1.211
   (3S)-3-hydroxylinoleoyl-CoA + NAD+ → 3-oxolinoleoyl-CoA + H+ + NADH  (peroxisome)
   Genes: (Acaa1a or Acaa1b) and Ehhadh and Hsd17b4
   Evidence: PMID 7846063

5. MAR03305, EC 2.3.1.16
   3-oxolinoleoyl-CoA + CoA → acetyl-CoA + cis,cis-palmito-7,10-dienoyl-CoA  (peroxisome)
   Genes: (Acaa1a or Acaa1b) and Myo5b
   Evidence: PMID 10407780, 9920399, 7923814, 9568246

6. MAR02808, EC 1.3.99.13, 1.3.3.6
   cis,cis-palmito-7,10-dienoyl-CoA + FAD ⇌ FADH2 + trans,cis,cis-2,7,10-hexadecatrienoyl-CoA  (peroxisome)
   Genes: Acox1 or Acox3
   Evidence: PMID 10407780, 11356167, 8973539

7. MAR03307, EC 4.2.1.17
   H2O + trans,cis,cis-2,7,10-hexadecatrienoyl-CoA → (3S)-3-hydroxy-cis,cis-palmito-7,10-dienoyl-CoA  (peroxisome)
   Genes: Eci1 and Eci2 and Ehhadh and Hadha
   Evidence: PMID 9920399, 9568246, 7923814, 10407780, 7775433, 10407780

8. MAR03309, EC 1.1.1.35, 1.1.1.211
   (3S)-3-hydroxy-cis,cis-palmito-7,10-dienoyl-CoA + NAD+ → 3-oxo-cis,cis-7,10-hexadecadienoyl-CoA + H+ + NADH  (peroxisome)
   Genes: (Acaa1a or Acaa1b) and Ehhadh and Hsd17b4
   Evidence: PMID 10407780, 7775433

9. MAR03310, EC 2.3.1.16
   3-oxo-cis,cis-7,10-hexadecadienoyl-CoA + CoA → acetyl-CoA + cis,cis-myristo-5,8-dienoyl-CoA  (peroxisome)
   Genes: (Acaa1a or Acaa1b) and Myo5b
   Evidence: PMID 10407780, 9568246, 7923814, 9920399, 7775433, 10407780

10. MAR02810, EC 1.3.99.13, 1.3.3.6
   cis,cis-myristo-5,8-dienoyl-CoA + FAD ⇌ FADH2 + trans-2-cis,cis-5,8-tetradecatrienoyl-CoA  (peroxisome)
   Genes: Acox1 or Acox3
   Evidence: PMID 10407780, 11356167, 8973539

11. MAR03312, EC 4.2.1.17
   H2O + trans-2-cis,cis-5,8-tetradecatrienoyl-CoA → 3(S)-hydroxy-(5Z,8Z)-tetradecadienoyl-CoA  (peroxisome)
   Genes: Eci1 and Eci2 and Ehhadh and Hadha
   Evidence: PMID 9920399, 10407780, 7923814, 9568246

12. MAR03314, EC 1.1.1.35, 1.1.1.211
   3(S)-hydroxy-(5Z,8Z)-tetradecadienoyl-CoA + NAD+ → 3-oxo-cis,cis-5,8-tetradecadienoyl-CoA + H+ + NADH  (peroxisome)
   Genes: (Acaa1a or Acaa1b) and Ehhadh and Hsd17b4
   Evidence: PMID 11451959

13. MAR03315, EC 2.3.1.16
   3-oxo-cis,cis-5,8-tetradecadienoyl-CoA + CoA → acetyl-CoA + cis,cis-3,6-dodecadienoyl-CoA  (peroxisome)
   Genes: (Acaa1a or Acaa1b) and Myo5b
   Evidence: PMID 10407780, 9920399, 7923814, 9568246

14. cis,cis-3,6-Dodecadienoyl-CoA delta3-cis-delta2-trans-isomerase (MAR03316), EC 5.3.3.8
   cis,cis-3,6-dodecadienoyl-CoA → trans,cis-lauro-2,6-dienoyl-CoA  (peroxisome)
   Genes: Eci1 and Eci2 and Ehhadh and Hadha
   Evidence: PMID 10407780

15. MAR03317, EC 4.2.1.17
   H2O + trans,cis-lauro-2,6-dienoyl-CoA → (3S)-3-hydroxydodec-cis-6-enoyl-CoA  (peroxisome)
   Genes: Eci1 and Eci2 and Ehhadh and Hadha
   Evidence: PMID 9920399, 10407780, 7923814, 9568246

16. MAR03319, EC 1.1.1.35, 1.1.1.211
   (3S)-3-hydroxydodec-cis-6-enoyl-CoA + NAD+ → 3-oxolaur-6-cis-enoyl-CoA + H+ + NADH  (peroxisome)
   Genes: (Acaa1a or Acaa1b) and Ehhadh and Hsd17b4

17. MAR03320, EC 2.3.1.16
   3-oxolaur-6-cis-enoyl-CoA + CoA → 4-cis-decenoyl-CoA + acetyl-CoA  (peroxisome)
   Genes: (Acaa1a or Acaa1b) and Myo5b
   Evidence: PMID 7923814, 9920399, 10407780, 9568246

18. MAR03321, EC 1.3.3.6
   4-cis-decenoyl-CoA → 2-trans-4-cis-decadienoyl-CoA + 2 H+  (peroxisome)
   Genes: Acox1 or Acox3
   Evidence: PMID 8973539, 10407780, 11356167

19. MAR03322, EC 1.3.1.34
   2-trans-4-cis-decadienoyl-CoA + H+ + NADH → NAD+ + trans-3-decenoyl-CoA  (peroxisome)
   Genes: Decr1 or Decr2
   Evidence: PMID 7775433, 11356164